A KEGG organism pathway
Organism: Mycoplasmoides gallisepticum R(high) (Prokaryotes > Bacteria > Mycoplasmatota > Mycoplasmoides)
The steps and any description are KEGG's general ones. This genome's genes are matched to them by orthology.

## Reactions
  Nicotinate D-ribonucleotide <=> Deamino-NAD+. ATP + Nicotinate D-ribonucleotide <=> Diphosphate + Deamino-NAD+ (R03005, EC 2.7.7.18). Catalysed by nicotinate-nucleotide adenylyltransferase: nadD (MGAH_0052).
  Nicotinate D-ribonucleoside <=> Nicotinate. Nicotinate D-ribonucleoside + Orthophosphate <=> Nicotinate + alpha-D-Ribose 1-phosphate + H+ (R02295, EC 2.4.2.1). Catalysed by purine-nucleoside phosphorylase: deoD (MGAH_0364).
  Nicotinamide D-ribonucleotide <=> NAD+. ATP + Nicotinamide D-ribonucleotide <=> Diphosphate + NAD+ (R00137, EC 2.7.7.18). Catalysed by nicotinate-nucleotide adenylyltransferase: nadD.
  NAD+ => NADP+. ATP + NAD+ <=> ADP + NADP+ (R00104, EC 2.7.1.23). Catalysed by NAD+ kinase: ppnK (MGAH_0291).
  Nicotinamide D-ribonucleotide <=> Nicotinamide. Nicotinamide D-ribonucleotide + Diphosphate <=> Nicotinamide + 5-Phospho-alpha-D-ribose 1-diphosphate (R01271, EC 2.4.2.12). Catalysed by nicotinamide phosphoribosyltransferase: pncB (MGAH_0428).
  Nicotinamide-beta-riboside <=> Nicotinamide. Nicotinamide-beta-riboside + Orthophosphate <=> Nicotinamide + alpha-D-Ribose 1-phosphate (R02294, EC 2.4.2.1). Catalysed by purine-nucleoside phosphorylase: deoD.

This pathway is Nicotinate and nicotinamide metabolism - Mycoplasmoides gallisepticum R(high).
KEGG pathway mgh00760
Class: Metabolism > Metabolism of cofactors and vitamins
